A KEGG organism pathway
Organism: Streptomyces sp. ICC1 (Prokaryotes > Bacteria > Actinomycetota > Streptomyces)
The steps and any description are KEGG's general ones. This genome's genes are matched to them by orthology.
Only part of this genome's gene assignments is listed here.

Genes:
  xth (DRB96_11060): (GenBank) exodeoxyribonuclease III [K01142; EC 3.1.11.2]
  xth (DRB96_12105): (GenBank) exodeoxyribonuclease III [K01142; EC 3.1.11.2]
  DRB96_01110: endonuclease IV [K01151; EC 3.1.21.2]
  DRB96_13725: DNA-3-methyladenine glycosylase I [K01246; EC 3.2.2.20]
  DRB96_26085: DNA ligase (NAD(+)) LigA [K01972; EC 6.5.1.2]
  DRB96_28740: DNA ligase (NAD(+)) LigA [K01972; EC 6.5.1.2]
  DRB96_20470: DNA polymerase I [K02335; EC 2.7.7.7]
  DRB96_20140: uracil-DNA glycosylase [K03648; EC 3.2.2.27]
  DRB96_35495: uracil-DNA glycosylase [K03648; EC 3.2.2.27]
  DRB96_27435: G/U mismatch-specific DNA glycosylase [K03649; EC 3.2.2.28]
  DRB96_36835: DNA-3-methyladenine glycosylase [K03652; EC 3.2.2.21]
  DRB96_12950: Fpg/Nei family DNA glycosylase [K05522; EC 3.2.2.-, 4.2.99.18]
  DRB96_33345: DNA glycosylase [K05522; EC 3.2.2.-, 4.2.99.18]
  DRB96_30585: Fpg/Nei family DNA glycosylase [K10563; EC 3.2.2.23, 4.2.99.18]
  DRB96_33215: DNA-formamidopyrimidine glycosylase [K10563; EC 3.2.2.23, 4.2.99.18]
  nth (DRB96_06280): (GenBank) endonuclease III [K10773; EC 3.2.2.-, 4.2.99.18]
  DRB96_25055: DNA-3-methyladenine glycosylase [K13529; EC 3.2.2.21]

Name of this pathway: Base excision repair - Streptomyces sp. ICC1
KEGG pathway stii03410
Class: Genetic Information Processing > Replication and repair

Base excision repair (BER) is the predominant DNA damage repair pathway for the processing of small base lesions, derived from oxidation and alkylation damages. BER is normally defined as DNA repair initiated by lesion-specific DNA glycosylases and completed by either of the two sub-pathways: short-patch BER where only one nucleotide is replaced and long-patch BER where 2-13 nucleotides are replaced. Each sub-pathway of BER relies on the formation of protein complexes that assemble at the site of the DNA lesion and facilitate repair in a coordinated fashion. This process of complex formation appears to provide an increase in specificity and efficiency to the BER pathway, thereby facilitating the maintenance of genome integrity by preventing the accumulation of highly toxic repair intermediates.
